Organism: Bos taurus
Category: Metabolic
Propagated by homology from PW040194

Summary
A triglyceride (TG, triacylglycerol, TAG, or triacylglyceride) is an ester derived from glycerol and three fatty acids. Triglycerides are the main constituents of body fat in humans and other animals, as well as vegetable fat. They are also present in the blood to enable the bidirectional transference of adipose fat and blood glucose from the liver, and are a major component of human skin oils. (Wikipedia) De novo biosynthesis of triglycerides is also known as the phosphatidic acid pathway, and it is mainly associated with the liver and adipose tissue. All membrane-localized enzymes are coloured dark green in the image. First, dihydroxyacetone phosphate (or glycerone phosphate) from glycolysis is used by the cytosolic enzyme glycerol-3-phosphate dehydrogenase [NAD(+)] to synthesize sn-glycerol 3-phosphate. Second, the mitochondrial outer membrane enzyme glycerol-3-phosphate acyltransferase esterifies an acyl-group to the sn-1 position of sn-glycerol 3-phosphate to form 1-acyl-sn-glycerol 3-phosphate (lysophosphatidic acid or LPA). The next three steps are localized to the endoplasmic reticulum membrane. The enzyme 1-acyl-sn-glycerol-3-phosphate acyltransferase converts LPA into phosphatidic acid (1,2-diacyl-sn-glycerol 3-phosphate) by esterifying an acyl-group to the sn-2 position of the glycerol backbone. Next, magnesium-dependent phosphatidate phosphatase catalyzes the conversion of phosphatidic acid into diacylglycerol. Last, the enzyme diacylglycerol O-acyltransferase synthesizes triacylglycerol from diacylglycerol and a fatty acyl-CoA.

Proteins
Glycerol-3-phosphate dehydrogenase [NAD(+)], cytoplasmic (GPD1, Q5EA88)

Metabolites
Anteisopentacosanoyl-CoA; Coenzyme A; DG(a-25:0/i-13:0/0:0); Dihydroxyacetone phosphate; Glycerol 3-phosphate; Hydrogen Ion; Isotridecanoyl-CoA; LysoPA(a-25:0/0:0); NAD; NADH; PA(a-25:0/i-13:0); Phosphate; Tetradecanoyl-CoA ; TG(a-25:0/i-13:0/14:0); Water

Reactions among these elements
1. Dihydroxyacetone phosphate + NADH => Glycerol 3-phosphate + NAD; catalyst: Glycerol-3-phosphate dehydrogenase [NAD(+)], cytoplasmic (GPD1)
2. Anteisopentacosanoyl-CoA + Glycerol 3-phosphate => Coenzyme A + LysoPA(a-25:0/0:0); catalyst: Glycerol-3-phosphate acyltransferase (GNPAT)
3. LysoPA(a-25:0/0:0) + Isotridecanoyl-CoA => Coenzyme A + PA(a-25:0/i-13:0); catalyst: 1-Acyl-sn-glycerol-3-phosphate acyltransferase (AGPAT1)
4. PA(a-25:0/i-13:0) + Water => DG(a-25:0/i-13:0/0:0) + Phosphate; catalyst: Phosphatidate phosphatase
5. DG(a-25:0/i-13:0/0:0) + Tetradecanoyl-CoA  => TG(a-25:0/i-13:0/14:0) + Coenzyme A; catalyst: Diacylglycerol O-acyltransferase

Pathway: De Novo Triacylglycerol Biosynthesis TG(a-25:0/i-13:0/14:0) (PW165028)